Pyrimidine metabolism in an organism or community that the file does not name
Subsystem of unknown_taxon_SEED_model (freiburgermsu/CommScores), a genome-scale metabolic model of an organism or community that the file does not name. It holds 71 reactions and 78 genes.
The model file names no subsystems; reactions are grouped by the subsystem or pathway that their identifiers have in BiGG, VMH, KEGG or MetaCyc, so a group may be only a fragment of its pathway.

1. ATP:CMP phosphotransferase (rxn00364_c0), EC 2.7.4.14, 2.7.4.25
   ATP + CMP + H+ <=> ADP + CDP  (cytosol)
   Genes: BI_S3_assembly.RAST.CDS.718 or BI_S3_assembly.RAST.CDS.718_mRNA

2. CDP phosphohydrolase (rxn00366_c0), EC 3.6.1.5, 3.6.1.6
   H2O + CDP => Phosphate + CMP + 2 H+  (cytosol)
   Genes: BI_S3_assembly.RAST.CDS.1727 or BI_S3_assembly.RAST.CDS.1727_mRNA

3. 2'-Deoxycytidine diphosphate:oxidized-thioredoxin 2'-oxidoreductase (rxn06076_c0), EC 1.17.4.1
   CDP + trdrd => H2O + dCDP + trdox  (cytosol)
   Genes: ((BI_S3_assembly.RAST.CDS.2357 or BI_S3_assembly.RAST.CDS.2357_mRNA) and (BI_S3_assembly.RAST.CDS.2356 or BI_S3_assembly.RAST.CDS.2356_mRNA)) or ((BI_S3_assembly.RAST.CDS.3472 or BI_S3_assembly.RAST.CDS.3472_mRNA) and (BI_S3_assembly.RAST.CDS.3473 or BI_S3_assembly.RAST.CDS.3473_mRNA)) or (BI_S3_assembly.RAST.CDS.3474 or BI_S3_assembly.RAST.CDS.3474_mRNA)

4. ATP dCDP phosphotransferase (rxn01673_c0), EC 2.7.4.6
   ATP + dCDP <=> ADP + dCTP  (cytosol)
   Genes: BI_S3_assembly.RAST.CDS.3621 or BI_S3_assembly.RAST.CDS.3621_mRNA

5. dCTP:cytidine 5'-phosphotransferase (rxn01705_c0), EC 2.7.1.48
   dCTP + Cytidine <=> CMP + H+ + dCDP  (cytosol)
   Genes: BI_S3_assembly.RAST.CDS.2521 or BI_S3_assembly.RAST.CDS.2521_mRNA

6. ATP dCMP phosphotransferase (rxn01219_c0), EC 2.7.4.14, 2.7.4.25
   ATP + H+ + dCMP <=> ADP + dCDP  (cytosol)
   Genes: BI_S3_assembly.RAST.CDS.718 or BI_S3_assembly.RAST.CDS.718_mRNA

7. dCTP:uridine 5'-phosphotransferase (rxn01674_c0), EC 2.7.1.48
   Uridine + dCTP <=> H+ + UMP + dCDP  (cytosol)
   Genes: BI_S3_assembly.RAST.CDS.2521 or BI_S3_assembly.RAST.CDS.2521_mRNA

8. dATP:uridine 5'-phosphotransferase (rxn01129_c0), EC 2.7.1.48
   dATP + Uridine <=> H+ + UMP + dADP  (cytosol)
   Genes: BI_S3_assembly.RAST.CDS.2521 or BI_S3_assembly.RAST.CDS.2521_mRNA

9. Uridine 5'-monophosphate phosphohydrolase (rxn00708_c0), EC 3.1.3.5
   H2O + UMP => Phosphate + Uridine  (cytosol)
   Genes: BI_S3_assembly.RAST.CDS.168 or BI_S3_assembly.RAST.CDS.3400 or (BI_S3_assembly.RAST.CDS.3400 or BI_S3_assembly.RAST.CDS.3652 or BI_S3_assembly.RAST.CDS.3652_mRNA or BI_S3_assembly.RAST.CDS.4221)

10. dTTP:uridine 5'-phosphotransferase (rxn01516_c0), EC 2.7.1.48
   Uridine + TTP => H+ + UMP + dTDP  (cytosol)
   Genes: BI_S3_assembly.RAST.CDS.2521 or BI_S3_assembly.RAST.CDS.2521_mRNA

11. dGTP:uridine 5'-phosphotransferase (rxn01370_c0), EC 2.7.1.48
   dGTP + Uridine <=> H+ + UMP + dGDP  (cytosol)
   Genes: BI_S3_assembly.RAST.CDS.2521 or BI_S3_assembly.RAST.CDS.2521_mRNA

12. ATP UMP phosphotransferase (rxn00119_c0), EC 2.7.4.14, 2.7.4.22, 2.7.4.4
   ATP + H+ + UMP <=> ADP + UDP  (cytosol)
   Genes: BI_S3_assembly.RAST.CDS.3285

13. dUTP:uridine 5'-phosphotransferase (rxn01679_c0), EC 2.7.1.48
   Uridine + dUTP <=> H+ + UMP + dUDP  (cytosol)
   Genes: BI_S3_assembly.RAST.CDS.2521 or BI_S3_assembly.RAST.CDS.2521_mRNA

14. ITP:uridine 5'-phosphotransferase (rxn00715_c0), EC 2.7.1.48
   ITP + Uridine <=> H+ + IDP + UMP  (cytosol)
   Genes: BI_S3_assembly.RAST.CDS.2521 or BI_S3_assembly.RAST.CDS.2521_mRNA

15. ITP:cytidine 5'-phosphotransferase (rxn00707_c0), EC 2.7.1.48
   ITP + Cytidine <=> CMP + H+ + IDP  (cytosol)
   Genes: BI_S3_assembly.RAST.CDS.2521 or BI_S3_assembly.RAST.CDS.2521_mRNA

16. dUTP:cytidine 5'-phosphotransferase (rxn01706_c0), EC 2.7.1.48
   dUTP + Cytidine <=> CMP + H+ + dUDP  (cytosol)
   Genes: BI_S3_assembly.RAST.CDS.2521 or BI_S3_assembly.RAST.CDS.2521_mRNA

17. ATP dUDP phosphotransferase (rxn01678_c0), EC 2.7.4.6
   ATP + dUDP <=> ADP + dUTP  (cytosol)
   Genes: BI_S3_assembly.RAST.CDS.3621 or BI_S3_assembly.RAST.CDS.3621_mRNA

18. dUTP nucleotidohydrolase (rxn01519_c0), EC 3.6.1.19, 3.6.1.23
   H2O + dUTP => PPi + 2 H+ + dUMP  (cytosol)
   Genes: BI_S3_assembly.RAST.CDS.1749 or BI_S3_assembly.RAST.CDS.1749_mRNA

19. ATP dUMP phosphotransferase (rxn01517_c0), EC 2.7.4.4, 2.7.4.9
   ATP + H+ + dUMP <=> ADP + dUDP  (cytosol)
   Genes: BI_S3_assembly.RAST.CDS.891 or BI_S3_assembly.RAST.CDS.891_mRNA

20. 2 Deoxyuridine 5 monophosphate phosphohydrolase (rxn01521_c0), EC 3.1.3.5
   H2O + dUMP => Phosphate + Deoxyuridine  (cytosol)
   Genes: BI_S3_assembly.RAST.CDS.168 or BI_S3_assembly.RAST.CDS.3400 or (BI_S3_assembly.RAST.CDS.3400 or BI_S3_assembly.RAST.CDS.3652 or BI_S3_assembly.RAST.CDS.3652_mRNA or BI_S3_assembly.RAST.CDS.4221)

21. ATP:deoxyuridine 5'-phosphotransferase (rxn01518_c0), EC 2.7.1.21
   ATP + Deoxyuridine => ADP + H+ + dUMP  (cytosol)
   Genes: BI_S3_assembly.RAST.CDS.1257 or BI_S3_assembly.RAST.CDS.1257_mRNA

22. 5,10-Methylenetetrahydrofolate:dUMP C-methyltransferase (rxn01520_c0), EC 2.1.1.45
   5-10-Methylenetetrahydrofolate + dUMP => dTMP + Dihydrofolate  (cytosol)
   Genes: BI_S3_assembly.RAST.CDS.3350 or BI_S3_assembly.RAST.CDS.3350_mRNA

23. Thymidylate 5'-phosphohydrolase (rxn01145_c0), EC 3.1.3.35, 3.1.3.5
   H2O + dTMP => Phosphate + Thymidine  (cytosol)
   Genes: BI_S3_assembly.RAST.CDS.168 or BI_S3_assembly.RAST.CDS.3400 or (BI_S3_assembly.RAST.CDS.3400 or BI_S3_assembly.RAST.CDS.3652 or BI_S3_assembly.RAST.CDS.3652_mRNA or BI_S3_assembly.RAST.CDS.4221)

24. thymidine phosphate deoxy alpha D ribosyltransferase (rxn01146_c0), EC 2.4.2.2, 2.4.2.4
   Phosphate + Thymidine <=> Thymine + deoxyribose-1-phosphate  (cytosol)
   Genes: BI_S3_assembly.RAST.CDS.3108 or BI_S3_assembly.RAST.CDS.3108_mRNA

25. deoxyuridine:orthophosphate 2-deoxy-D-ribosyltransferase (rxn01799_c0), EC 2.4.2.1, 2.4.2.23, 2.4.2.3
   Phosphate + Deoxyuridine <=> Uracil + deoxyribose-1-phosphate  (cytosol)
   Genes: BI_S3_assembly.RAST.CDS.3110 or BI_S3_assembly.RAST.CDS.3110_mRNA

26. UMP diphosphate phospho alpha D ribosyltransferase (rxn00711_c0), EC 2.4.2.9
   Uracil + PRPP => PPi + H+ + UMP  (cytosol)
   Genes: BI_S3_assembly.RAST.CDS.3658 or BI_S3_assembly.RAST.CDS.3658_mRNA

27. Uridine ribohydrolase (rxn00797_c0), EC 3.2.2.3, 3.2.2.8
   H2O + Uridine <=> Uracil + D-Ribose  (cytosol)
   Genes: (BI_S3_assembly.RAST.CDS.3146 or BI_S3_assembly.RAST.CDS.3146_mRNA) and (BI_S3_assembly.RAST.CDS.2400 or BI_S3_assembly.RAST.CDS.2400_mRNA)

28. Uridine phosphate alpha D ribosyltransferase (rxn01366_c0), EC 2.4.2.2, 2.4.2.3
   Phosphate + Uridine <=> Uracil + Ribose 1-phosphate  (cytosol)
   Genes: BI_S3_assembly.RAST.CDS.4266 or BI_S3_assembly.RAST.CDS.4266_mRNA

29. Cytidine ribohydrolase (rxn01541_c0), EC 3.2.2.3, 3.2.2.8
   H2O + Cytidine <=> D-Ribose + Cytosine  (cytosol)
   Genes: (BI_S3_assembly.RAST.CDS.3146 or BI_S3_assembly.RAST.CDS.3146_mRNA) and (BI_S3_assembly.RAST.CDS.2400 or BI_S3_assembly.RAST.CDS.2400_mRNA)

30. Cytosine aminohydrolase (rxn00717_c0), EC 3.5.4.1
   H2O + H+ + Cytosine => NH3 + Uracil  (cytosol)
   Genes: BI_S3_assembly.RAST.CDS.1500 or BI_S3_assembly.RAST.CDS.1500_mRNA

31. Cytidine 5 monophosphate phosphoribohydrolase (rxn00362_c0), EC 3.2.2.10
   H2O + CMP <=> ribose-5-phosphate + Cytosine  (cytosol)
   Genes: BI_S3_assembly.RAST.CDS.3373 or BI_S3_assembly.RAST.CDS.3373_mRNA

32. ATP:thymidine 5'-phosphotransferase (rxn01143_c0), EC 2.7.1.21
   ATP + Thymidine => ADP + H+ + dTMP  (cytosol)
   Genes: BI_S3_assembly.RAST.CDS.1257 or BI_S3_assembly.RAST.CDS.1257_mRNA

33. ATP:dTMP phosphotransferase (rxn01513_c0), EC 2.7.4.12, 2.7.4.13, 2.7.4.9
   ATP + H+ + dTMP <=> ADP + dTDP  (cytosol)
   Genes: BI_S3_assembly.RAST.CDS.891 or BI_S3_assembly.RAST.CDS.891_mRNA

34. ATP dTDP phosphotransferase (rxn01512_c0), EC 2.7.4.6
   ATP + dTDP <=> ADP + TTP  (cytosol)
   Genes: BI_S3_assembly.RAST.CDS.3621 or BI_S3_assembly.RAST.CDS.3621_mRNA

35. dTTP:cytidine 5'-phosphotransferase (rxn01515_c0), EC 2.7.1.48
   TTP + Cytidine => CMP + H+ + dTDP  (cytosol)
   Genes: BI_S3_assembly.RAST.CDS.2521 or BI_S3_assembly.RAST.CDS.2521_mRNA

36. dGTP:cytidine 5'-phosphotransferase (rxn01510_c0), EC 2.7.1.48
   dGTP + Cytidine <=> CMP + H+ + dGDP  (cytosol)
   Genes: BI_S3_assembly.RAST.CDS.2521 or BI_S3_assembly.RAST.CDS.2521_mRNA

37. UTP:uridine 5'-phosphotransferase (rxn00712_c0), EC 2.7.1.48
   UTP + Uridine => UDP + H+ + UMP  (cytosol)
   Genes: BI_S3_assembly.RAST.CDS.2521 or BI_S3_assembly.RAST.CDS.2521_mRNA

38. GTP:uridine 5'-phosphotransferase (rxn00713_c0), EC 2.7.1.48
   GTP + Uridine => GDP + H+ + UMP  (cytosol)
   Genes: BI_S3_assembly.RAST.CDS.2521 or BI_S3_assembly.RAST.CDS.2521_mRNA

39. ATP:uridine 5'-phosphotransferase (rxn00709_c0), EC 2.7.1.48
   ATP + Uridine => ADP + H+ + UMP  (cytosol)
   Genes: BI_S3_assembly.RAST.CDS.2521 or BI_S3_assembly.RAST.CDS.2521_mRNA

40. dATP:cytidine 5'-phosphotransferase (rxn01128_c0), EC 2.7.1.48
   dATP + Cytidine <=> CMP + H+ + dADP  (cytosol)
   Genes: BI_S3_assembly.RAST.CDS.2521 or BI_S3_assembly.RAST.CDS.2521_mRNA

41. dCTP aminohydrolase (rxn01672_c0), EC 3.5.4.13
   H2O + H+ + dCTP => NH3 + dUTP  (cytosol)
   Genes: BI_S3_assembly.RAST.CDS.2522 or BI_S3_assembly.RAST.CDS.2522_mRNA

42. ATP CDP phosphotransferase (rxn00409_c0), EC 2.7.4.6
   ATP + CDP <=> ADP + CTP  (cytosol)
   Genes: BI_S3_assembly.RAST.CDS.3621 or BI_S3_assembly.RAST.CDS.3621_mRNA

43. 2 Deoxyuridine 5 triphosphate oxydized thioredoxin 2 oxidoreductase (rxn05235_c0), EC 1.17.4.2
   CTP + trdrd => H2O + dCTP + trdox  (cytosol)
   Genes: BI_S3_assembly.RAST.CDS.3962 or BI_S3_assembly.RAST.CDS.3962_mRNA

44. CTP aminohydrolase (rxn00407_c0), EC 3.5.4.13
   H2O + CTP + H+ => NH3 + UTP  (cytosol)
   Genes: BI_S3_assembly.RAST.CDS.2522 or BI_S3_assembly.RAST.CDS.2522_mRNA

45. Uridine triphosphate pyrophosphohydrolase (rxn00463_c0), EC 3.6.1.19, 3.6.1.8
   H2O + UTP => PPi + 2 H+ + UMP  (cytosol)
   Genes: BI_S3_assembly.RAST.CDS.3382 or BI_S3_assembly.RAST.CDS.3382_mRNA

46. UTP L glutamine amido ligase ADP forming (rxn00412_c0), EC 6.3.4.2
   H2O + ATP + L-Glutamine + UTP => ADP + Phosphate + L-Glutamate + CTP + 2 H+  (cytosol)
   Genes: BI_S3_assembly.RAST.CDS.3383 or BI_S3_assembly.RAST.CDS.3383_mRNA

47. CTP diphosphohydrolase diphosphate forming (rxn00367_c0), EC 3.6.1.-, 3.6.1.65, 3.6.1.8
   H2O + CTP => PPi + CMP + 2 H+  (cytosol)
   Genes: BI_S3_assembly.RAST.CDS.3382 or BI_S3_assembly.RAST.CDS.3382_mRNA

48. 2 Deoxyuridine 5 triphosphate oxydized thioredoxin 2 oxidoreductase (rxn05236_c0), EC 1.17.4.2
   UTP + trdrd => H2O + dUTP + trdox  (cytosol)
   Genes: BI_S3_assembly.RAST.CDS.3962 or BI_S3_assembly.RAST.CDS.3962_mRNA

49. UTP:ammonia ligase(ADP-forming) (rxn00410_c0), EC 6.3.4.2
   ATP + NH3 + UTP => ADP + Phosphate + CTP + 2 H+  (cytosol)
   Genes: BI_S3_assembly.RAST.CDS.3383 or BI_S3_assembly.RAST.CDS.3383_mRNA

50. UTP:cytidine 5'-phosphotransferase (rxn00368_c0), EC 2.7.1.48
   UTP + Cytidine => UDP + CMP + H+  (cytosol)
   Genes: BI_S3_assembly.RAST.CDS.2521 or BI_S3_assembly.RAST.CDS.2521_mRNA

51. ATP UDP phosphotransferase (rxn00117_c0), EC 2.7.4.6
   ATP + UDP <=> ADP + UTP  (cytosol)
   Genes: BI_S3_assembly.RAST.CDS.3621 or BI_S3_assembly.RAST.CDS.3621_mRNA

52. ATP 2 deoxy 5 hydroxymethylcytidine 5 diphosphate phosphotransferase (rxn00107_c0), EC 2.7.4.6
   ATP + 2'-Deoxy-5-hydroxymethylcytidine-5'-diphosphate => ADP + 2'-Deoxy-5-hydroxymethylcytidine-5'-triphosphate  (cytosol)
   Genes: BI_S3_assembly.RAST.CDS.3621 or BI_S3_assembly.RAST.CDS.3621_mRNA

53. 2'-Deoxycytidine 5'-monophosphate phosphohydrolase (rxn01218_c0), EC 3.1.3.-, 3.1.3.5
   H2O + dCMP => Phosphate + Deoxycytidine  (cytosol)
   Genes: BI_S3_assembly.RAST.CDS.168 or BI_S3_assembly.RAST.CDS.3400 or (BI_S3_assembly.RAST.CDS.3400 or BI_S3_assembly.RAST.CDS.3652 or BI_S3_assembly.RAST.CDS.3652_mRNA or BI_S3_assembly.RAST.CDS.4221)

54. Deoxycytidine aminohydrolase (rxn01800_c0), EC 3.5.4.14, 3.5.4.5
   H2O + H+ + Deoxycytidine => NH3 + Deoxyuridine  (cytosol)
   Genes: BI_S3_assembly.RAST.CDS.2421 or BI_S3_assembly.RAST.CDS.2421_mRNA

55. UDP glucose glucophosphohydrolase (rxn00212_c0), EC 3.6.1.45, 3.6.1.8, 3.6.1.9
   H2O + UDP-glucose => 2 H+ + Glucose-1-phosphate + UMP  (cytosol)
   Genes: BI_S3_assembly.RAST.CDS.168

56. Orotidine 5 phosphate diphosphate phospho alpha D ribosyl transferase (rxn01362_c0), EC 2.4.2.10
   PRPP + Orotate => PPi + H+ + Orotidylic acid  (cytosol)
   Genes: BI_S3_assembly.RAST.CDS.1751 or BI_S3_assembly.RAST.CDS.1751_mRNA

57. orotidine 5 phosphate carboxy lyase UMP forming (rxn00710_c0), EC 4.1.1.23
   H+ + Orotidylic acid => CO2 + UMP  (cytosol)
   Genes: BI_S3_assembly.RAST.CDS.2849 or BI_S3_assembly.RAST.CDS.2849_mRNA

58. (S)-Dihydroorotate amidohydrolase (rxn01465_c0), EC 3.5.2.3
   H2O + S-Dihydroorotate <=> H+ + N-Carbamoyl-L-aspartate  (cytosol)
   Genes: BI_S3_assembly.RAST.CDS.847 or BI_S3_assembly.RAST.CDS.847_mRNA

59. 2',3'-Cyclic CMP 3'-nucleotidohydrolase (rxn02762_c0), EC 3.1.4.16
   H2O + 2',3'-Cyclic CMP => H+ + 3'-CMP  (cytosol)
   Genes: BI_S3_assembly.RAST.CDS.3924

60. Cytidine-5'-monophosphate phosphohydrolase (rxn00363_c0), EC 3.1.3.5, 3.1.3.91
   H2O + CMP => Phosphate + Cytidine  (cytosol)
   Genes: BI_S3_assembly.RAST.CDS.168 or BI_S3_assembly.RAST.CDS.3400 or (BI_S3_assembly.RAST.CDS.3400 or BI_S3_assembly.RAST.CDS.3652 or BI_S3_assembly.RAST.CDS.3652_mRNA or BI_S3_assembly.RAST.CDS.4221)

61. GTP:cytidine 5'-phosphotransferase (rxn00369_c0), EC 2.7.1.-, 2.7.1.48
   GTP + Cytidine => GDP + CMP + H+  (cytosol)
   Genes: BI_S3_assembly.RAST.CDS.2521 or BI_S3_assembly.RAST.CDS.2521_mRNA

62. ATP:cytidine 5'-phosphotransferase (rxn00365_c0), EC 2.7.1.-, 2.7.1.213, 2.7.1.48
   ATP + Cytidine => ADP + CMP + H+  (cytosol)
   Genes: BI_S3_assembly.RAST.CDS.2521 or BI_S3_assembly.RAST.CDS.2521_mRNA

63. Cytidine aminohydrolase (rxn01368_c0), EC 3.5.4.5
   H2O + H+ + Cytidine => NH3 + Uridine  (cytosol)
   Genes: BI_S3_assembly.RAST.CDS.2421 or BI_S3_assembly.RAST.CDS.2421_mRNA

64. 2',3'-Cyclic UMP 3'-nucleotidohydrolase (rxn02522_c0), EC 3.1.4.16
   H2O + 2',3'-Cyclic UMP => H+ + 3'-UMP  (cytosol)
   Genes: BI_S3_assembly.RAST.CDS.3924

65. 5-Methylcytosine aminohydrolase (rxn01025_c0), EC 3.5.4.1
   H2O + H+ + 5-Methylcytosine => NH3 + Thymine  (cytosol)
   Genes: BI_S3_assembly.RAST.CDS.1500 or BI_S3_assembly.RAST.CDS.1500_mRNA

66. UDP phosphohydrolase (rxn00116_c0), EC 3.6.1.5, 3.6.1.6
   H2O + UDP => Phosphate + 2 H+ + UMP  (cytosol)
   Genes: BI_S3_assembly.RAST.CDS.1727 or BI_S3_assembly.RAST.CDS.1727_mRNA

67. hydrogen carbonate L glutamine amido ligase ADP forming carbamate phosphorylating (rxn00414_c0), EC 6.3.5.5
   H2O + 2 ATP + L-Glutamine + H2CO3 => 2 ADP + Phosphate + L-Glutamate + 2 H+ + Carbamoylphosphate  (cytosol)
   Genes: (BI_S3_assembly.RAST.CDS.3162 or BI_S3_assembly.RAST.CDS.3162_mRNA) and (BI_S3_assembly.RAST.CDS.3161 or BI_S3_assembly.RAST.CDS.3161_mRNA)

68. Carbamoyl-phosphate:L-aspartate carbamoyltransferase (rxn01018_c0), EC 2.1.3.2
   L-Aspartate + Carbamoylphosphate => Phosphate + H+ + N-Carbamoyl-L-aspartate  (cytosol)
   Genes: (BI_S3_assembly.RAST.CDS.3975 or BI_S3_assembly.RAST.CDS.3975_mRNA) or (BI_S3_assembly.RAST.CDS.3974 or BI_S3_assembly.RAST.CDS.3974_mRNA)

69. 2 Deoxyuridine 5 diphosphate oxidized thioredoxin 2 oxidoreductase (rxn06075_c0), EC 1.17.4.1
   UDP + trdrd => H2O + dUDP + trdox  (cytosol)
   Genes: ((BI_S3_assembly.RAST.CDS.2357 or BI_S3_assembly.RAST.CDS.2357_mRNA) and (BI_S3_assembly.RAST.CDS.2356 or BI_S3_assembly.RAST.CDS.2356_mRNA)) or ((BI_S3_assembly.RAST.CDS.3472 or BI_S3_assembly.RAST.CDS.3472_mRNA) and (BI_S3_assembly.RAST.CDS.3473 or BI_S3_assembly.RAST.CDS.3473_mRNA)) or (BI_S3_assembly.RAST.CDS.3474 or BI_S3_assembly.RAST.CDS.3474_mRNA)

70. NADPH oxidized thioredoxin oxidoreductase (rxn05289_c0), EC 1.6.4.5, 1.8.1.9
   NADP + trdrd => NADPH + H+ + trdox  (cytosol)
   Genes: BI_S3_assembly.RAST.CDS.648 or BI_S3_assembly.RAST.CDS.648_mRNA or BI_S3_assembly.RAST.CDS.970 or BI_S3_assembly.RAST.CDS.970_mRNA

71. 3 hydroxypropionate NADP plus oxidoreductase (rxn16149_c0), EC 1.1.1.-, 1.1.1.298
   NADP + Hydracrylic acid <=> NADPH + H+ + 3-Oxopropanoate  (cytosol)
   Genes: BI_S3_assembly.RAST.CDS.1016